AGORA2 Escherichia coli p0305293 5: Pentose and glucuronate interconversions
Organism: Escherichia coli p0305293 5
16 reactions and 16 genes.

reaction | equation | compartment | EC | gene rule | PMID
A5PISO: arabinose-5-phosphate isomerase | D-ribulose 5-phosphate(2-) <=> D-Arabinose 5-phosphate | cytosol | 5.3.1.13 | ECP03052935_RS20060 | -
ALTRH: altronate hydrolase | D-Altronate => 2-Dehydro-3-deoxy-D-gluconate + Water | cytosol | 4.2.1.7 | ECP03052935_RS19640 | -
DDGLK: 2-dehydro-3-deoxygluconokinase | 2-Dehydro-3-deoxy-D-gluconate + ATP => 2-Dehydro-3-deoxy-D-gluconate 6-phosphate + ADP + proton | cytosol | 2.7.1.178, 2.7.1.45 | ECP03052935_RS21435 | -
ARAI: L-arabinose isomerase | L-arabinose <=> L-Ribulose | cytosol | 5.3.1.4 | ECP03052935_RS02610 | -
GUI1: glucuronate isomerase (D-glucuronate) | D-glucuronate <=> D-Fructuronate | cytosol | 5.3.1.12 | ECP03052935_RS19645 | -
MANAO: Mannonate oxidoreductase | D-Mannonate + Nicotinamide adenine dinucleotide <=> D-Fructuronate + proton + Nicotinamide adenine dinucleotide - reduced | cytosol | 1.1.1.57 | ECP03052935_RS10980 or ECP03052935_RS25285 | -
GUI2: glucuronate isomerase (D-galacturonate) | D-Galacturonate <=> D-Tagaturonate | cytosol | 5.3.1.12 | ECP03052935_RS19645 | -
TAGURr: tagaturonate reductase | D-Altronate + Nicotinamide adenine dinucleotide <=> proton + Nicotinamide adenine dinucleotide - reduced + D-Tagaturonate | cytosol | 1.1.1.58 | ECP03052935_RS10835 | -
KG6PDC: 3-keto-L-gulonate 6-phosphate decarboxylase | 3-keto-L-gulonate-6-phosphate + proton => Carbon dioxide + L-Xylulose 5-phosphate | cytosol | 4.1.1.85 | ECP03052935_RS25030 | -
RB5PE: L-ribulose-5-phosphate 3-epimerase | L-Ribulose 5-phosphate <=> L-Xylulose 5-phosphate | cytosol | 5.1.3.22, 5.-.-.- | 1116093.3.4013_38.peg or 1116093.3.4853_37.peg | -
MNNH: D-mannonate hydrolyase | D-Mannonate => 2-Dehydro-3-deoxy-D-gluconate + Water | cytosol | 4.2.1.8 | ECP03052935_RS25290 | -
RBP4E: L-ribulose-phosphate 4-epimerase | L-Ribulose 5-phosphate <=> D-xylulose 5-phosphate(2-) | cytosol | 5.1.3.4 | ECP03052935_RS02605 | -
RMK2: Rhamnulokinase | ATP + L-xylulose <=> ADP + proton + L-Xylulose 1-phosphate | cytosol | 2.7.1.5 | ECP03052935_RS23485 | -
XYLI1: xylose isomerase | aldehydo-D-xylose <=> D-xylulose | cytosol | 5.3.1.5 | ECP03052935_RS21660 | -
3DGUR: 3-Dehydro-L-gulonate:NAD+ 2-oxidoreductase | 3-dehydro-L-gulonate + Nicotinamide adenine dinucleotide phosphate <=> (4R,5S)-4,5,6-trihydroxy-2,3-dioxohexanoate + proton + Nicotinamide adenine dinucleotide phosphate - reduced | cytosol | 1.1.1.130 | ECP03052935_RS21715 | -
DOGULNR: 2,3 dioxo-L-gulonate reductase | (4R,5S)-4,5,6-trihydroxy-2,3-dioxohexanoate + proton + Nicotinamide adenine dinucleotide - reduced => 3-dehydro-L-gulonate + Nicotinamide adenine dinucleotide | cytosol | 1.1.1.- | ECP03052935_RS21715 | -